Fatty acid biosynthesis in Cutibacterium avidum
Subsystem of 33010.11 (emmamglass/PATHGENN), a genome-scale metabolic model of Cutibacterium avidum. It holds 32 reactions and 15 genes.
The model file names no subsystems; reactions are grouped by the subsystem or pathway that their identifiers have in BiGG, VMH, KEGG or MetaCyc, so a group may be only a fragment of its pathway.
Gene identifiers with a prefix, such as pac:PPA1724, appear to be sequence matches in KEGG and can belong to other species.

1. Acyl-Coenzyme A Ligase, EC 6.2.1.3
   Palmitate + ATP + CoA => AMP + Palmitoyl-CoA + PPi + H+  (cytosol)
   Genes: pac:PPA1724 or pra:PALO_11140 or pra:PALO_03010

2. (3R)-3-Hydroxypalmitoyl-[acyl-carrier-protein]:NADP+ oxidoreductase, EC 1.1.1.100, 2.3.1.85, 2.3.1.86
   R-3-hydroxypalmitoyl-acyl-carrierprotein- + NADP + 2 H+ <=> 3-oxohexadecanoyl-acp + NADPH  (cytosol)
   Genes: ppy:PPE_04580 or scc:Spico_1573 or dwd:DSCW_59070 or pacd:EGX94_10230 or caw:Q783_09600 or coh:EAV92_18550 or mye:AB431_25155 or ard:AXF14_09290

3. 3-oxoacyl-[acyl-carrier-protein] synthase, EC 2.3.1.179, 2.3.1.180, 2.3.1.41
   Myristoyl-ACP + Malonyl-acyl-carrierprotein- <=> CO2 + 3-oxohexadecanoyl-acp + ACP  (cytosol)
   Genes: pra:PALO_06140

4. FabD, EC 2.3.1.39, 2.3.1.85, 2.3.1.86
   Malonyl-CoA + ACP + H+ <=> Malonyl-acyl-carrierprotein- + CoA  (cytosol)
   Genes: pra:PALO_06125

5. 3-oxo-hexanoyl-[acyl-carrier protein] synthase, EC 2.3.1.179, 2.3.1.180, 2.3.1.41
   Butyryl-ACP + Malonyl-acyl-carrierprotein- <=> CO2 + 3-Oxohexanoyl-[acp] + ACP  (cytosol)
   Genes: pra:PALO_06140

6. 3-Hydroxyhexanoyl-[Acyl-Carrier Protein] Reductase, EC 1.1.1.100, 2.3.1.85, 2.3.1.86
   D-3-Hydroxyhexanoyl-[acp] + NADP <=> 3-Oxohexanoyl-[acp] + NADPH  (cytosol)
   Genes: ppy:PPE_04580 or scc:Spico_1573 or dwd:DSCW_59070 or pacd:EGX94_10230 or caw:Q783_09600 or coh:EAV92_18550 or mye:AB431_25155 or ard:AXF14_09290

7. 3-oxo-decanoyl-[acyl-carrier protein] synthase, EC 2.3.1.179, 2.3.1.180, 2.3.1.41
   Octanoyl-ACP + Malonyl-acyl-carrierprotein- <=> CO2 + 3-oxodecanoyl-acp + ACP  (cytosol)
   Genes: pra:PALO_06140

8. (3R)-3-Hydroxydecanoyl-[acyl-carrier-protein]:NADP+ oxidoreductase, EC 1.1.1.100, 2.3.1.85, 2.3.1.86
   (R)-3-Hydroxydecanoyl-[acyl-carrier protein] + NADP <=> 3-oxodecanoyl-acp + NADPH + H+  (cytosol)
   Genes: ppy:PPE_04580 or scc:Spico_1573 or dwd:DSCW_59070 or pacd:EGX94_10230 or caw:Q783_09600 or coh:EAV92_18550 or mye:AB431_25155 or ard:AXF14_09290

9. Beta-Ketoacyl-Acp Synthetase, EC 2.3.1.179, 2.3.1.180, 2.3.1.41
   Dodecanoyl-ACP + Malonyl-acyl-carrierprotein- <=> CO2 + 3-oxotetradecanoyl-acp + ACP  (cytosol)
   Genes: pra:PALO_06140

10. 3-Oxo-Meristoyl-[Acyl-Carrier Protein] Reductase, EC 1.1.1.100, 2.3.1.85, 2.3.1.86
   HMA + NADP <=> 3-oxotetradecanoyl-acp + NADPH  (cytosol)
   Genes: ppy:PPE_04580 or scc:Spico_1573 or dwd:DSCW_59070 or pacd:EGX94_10230 or caw:Q783_09600 or coh:EAV92_18550 or mye:AB431_25155 or ard:AXF14_09290

11. 3-oxo-octanoyl-[acyl-carrier protein] synthase, EC 2.3.1.179, 2.3.1.180, 2.3.1.41
   Hexanoyl-ACP + H+ + Malonyl-acyl-carrierprotein- <=> CO2 + 3-oxooctanoyl-acp + ACP  (cytosol)
   Genes: pra:PALO_06140

12. (3R)-3-Hydroxyoctanoyl-[acyl-carrier-protein]:NADP+ oxidoreductase, EC 1.1.1.100, 2.3.1.85, 2.3.1.86
   (R)-3-Hydroxyoctanoyl-[acyl-carrier protein] + NADP <=> 3-oxooctanoyl-acp + NADPH + H+  (cytosol)
   Genes: ppy:PPE_04580 or scc:Spico_1573 or dwd:DSCW_59070 or pacd:EGX94_10230 or caw:Q783_09600 or coh:EAV92_18550 or mye:AB431_25155 or ard:AXF14_09290

13. Acetoacetyl-[Acyl-Carrier Protein] Synthase, EC 2.3.1.179, 2.3.1.180, 2.3.1.41
   Acetyl-ACP + Malonyl-acyl-carrierprotein- <=> CO2 + Acetoacetyl-ACP + ACP  (cytosol)
   Genes: pra:PALO_06140

14. (3R)-3-Hydroxybutanoyl-[acyl-carrier protein]:NADP+ oxidoreductase, EC 1.1.1.100, 2.3.1.85, 2.3.1.86
   (R)-3-Hydroxybutanoyl-[acyl-carrier protein] + NADP <=> Acetoacetyl-ACP + NADPH  (cytosol)
   Genes: ppy:PPE_04580 or scc:Spico_1573 or dwd:DSCW_59070 or pacd:EGX94_10230 or caw:Q783_09600 or coh:EAV92_18550 or mye:AB431_25155 or ard:AXF14_09290

15. 3-oxo-dodecanoyl-[acyl-carrier protein] synthase, EC 2.3.1.179, 2.3.1.180, 2.3.1.41
   Decanoyl-ACP + Malonyl-acyl-carrierprotein- <=> CO2 + 3-oxododecanoyl-acp + ACP  (cytosol)
   Genes: pra:PALO_06140

16. 3-Oxo-Dodecanoyl-[Acyl-Carrier Protein] Reductase, EC 1.1.1.100, 2.3.1.85, 2.3.1.86
   D-3-Hydroxydodecanoyl-[acp] + NADP <=> 3-oxododecanoyl-acp + NADPH  (cytosol)
   Genes: ppy:PPE_04580 or scc:Spico_1573 or dwd:DSCW_59070 or pacd:EGX94_10230 or caw:Q783_09600 or coh:EAV92_18550 or mye:AB431_25155 or ard:AXF14_09290

17. 3-Oxoacyl-[Acyl-Carrier-Protein] Synthase Homolog, EC 2.3.1.-, 2.3.1.179, 2.3.1.41
   hexadecanoyl-acp + H+ + Malonyl-acyl-carrierprotein- <=> 3-Oxostearoyl-[acp] + CO2 + ACP  (cytosol)
   Genes: pra:PALO_06140

18. ACCOACr, EC 6.4.1.2
   ATP + Acetyl-CoA + H2CO3 => ADP + Phosphate + H+ + Malonyl-CoA  (cytosol)
   Genes: pra:PALO_02370

19. C-acyltransferase(decarboxylating, oxoacyl- and enoyl-reducing), EC 1.3.1.9, 2.3.1.86
   NAD + Myristoyl-ACP <=> (2E)-Tetradecenoyl-[acp] + NADH + 2 H+  (cytosol)
   Genes: aab:A4R43_12615

20. C-acyltransferase(decarboxylating, oxoacyl- and enoyl-reducing and, EC 1.3.1.10, 2.3.1.85
   NADP + Myristoyl-ACP <=> NADPH + 2 H+ + (2E)-Tetradecenoyl-[acp]  (cytosol)
   Genes: aab:A4R43_12615

21. Hexadecanoyl-[Acyl-Carrier Protein:Malonyl-Coa, EC 1.3.1.10, 2.3.1.85
   (2E)-Hexadecenoyl-[acp] + NADPH + H+ <=> NADP + hexadecanoyl-acp  (cytosol)
   Genes: aab:A4R43_12615

22. 2enoyl-acp reductase (c16:0), EC 1.3.1.9, 2.3.1.86
   NAD + hexadecanoyl-acp <=> NADH + H+ + (2E)-Hexadecenoyl-[acp]  (cytosol)
   Genes: aab:A4R43_12615

23. Enoyl-[Acyl-Carrier-Protein] Reductase (Nadph) (N-C8:0), EC 1.3.1.10, 1.3.1.39, 2.3.1.85
   (2E)-Octenoyl-[acp] + NADPH + H+ <=> NADP + Octanoyl-ACP  (cytosol)
   Genes: aab:A4R43_12615

24. Trans Oct-2-Enoyl-[Acp] Reductase, EC 1.3.1.9, 2.3.1.86
   NAD + Octanoyl-ACP <=> NADH + H+ + (2E)-Octenoyl-[acp]  (cytosol)
   Genes: aab:A4R43_12615

25. 2enoyl-acp reductase (c4:0), EC 1.3.1.9, 2.3.1.86
   NAD + Butyryl-ACP <=> But-2-enoyl-[acyl-carrier protein] + NADH + 2 H+  (cytosol)
   Genes: aab:A4R43_12615

26. Enoyl-[Acyl-Carrier-Protein] Reductase (Nadph) (N-C4:0), EC 1.3.1.10
   NADPH + 2 H+ + But-2-enoyl-[acyl-carrier protein] <=> NADP + Butyryl-ACP  (cytosol)
   Genes: aab:A4R43_12615

27. Trans Dodec-2-Enoyl-[Acp] Reductase, EC 1.3.1.9, 2.3.1.86
   NAD + Dodecanoyl-ACP <=> (2E)-Dodecenoyl-[acp] + NADH + 2 H+  (cytosol)
   Genes: aab:A4R43_12615

28. Enoyl-[Acyl-Carrier-Protein] Reductase (Nadph) (N-C12:0), EC 1.3.1.10, 1.3.1.39, 2.3.1.85
   NADPH + 2 H+ + (2E)-Dodecenoyl-[acp] <=> NADP + Dodecanoyl-ACP  (cytosol)
   Genes: aab:A4R43_12615

29. 2enoyl-acp reductase (c10:0), EC 1.3.1.9, 2.3.1.86
   NAD + Decanoyl-ACP <=> (2E)-Decenoyl-[acp] + NADH + 2 H+  (cytosol)
   Genes: aab:A4R43_12615

30. Enoyl-[Acyl-Carrier-Protein] Reductase (Nadph) (N-C10:0), EC 1.3.1.10, 2.3.1.85
   NADPH + 2 H+ + (2E)-Decenoyl-[acp] <=> NADP + Decanoyl-ACP  (cytosol)
   Genes: aab:A4R43_12615

31. Enoyl-[Acyl-Carrier-Protein] Reductase (Nadph) (N-C6:0), EC 1.3.1.10, 1.3.1.39, 2.3.1.85
   (2E)-Hexenoyl-[acp] + NADPH + H+ <=> NADP + Hexanoyl-ACP  (cytosol)
   Genes: aab:A4R43_12615

32. Trans Hex-2-Enoyl-[Acp]-Reductase, EC 1.3.1.9, 2.3.1.86
   NAD + Hexanoyl-ACP <=> NADH + H+ + (2E)-Hexenoyl-[acp]  (cytosol)
   Genes: aab:A4R43_12615

Genes: pac:PPA1724, pra:PALO_11140, pra:PALO_03010, pra:PALO_06125, ppy:PPE_04580, scc:Spico_1573, dwd:DSCW_59070, pacd:EGX94_10230, caw:Q783_09600, coh:EAV92_18550, mye:AB431_25155, ard:AXF14_09290, pra:PALO_06140, pra:PALO_02370, aab:A4R43_12615